Path2Models BMID000000140243: Styrene degradation
Organism: Legionella longbeachae serogroup 1 (strain NSW150)
8 reactions and 11 genes.
The model assigns no subsystems; reactions are grouped by the KEGG pathway of their KEGG reaction, so a group may be only a fragment of its pathway. Arrows are two-way because the pipeline did not curate directions.

1. 4-Maleylacetoacetate cis-trans-isomerase, EC 5.2.1.2
   4-maleylacetoacetate ⇌ 4-fumarylacetoacetate(2-)  (intracellular)
   Genes: maiA [LLO_0600] or MetaCyc_GJAR_639_MONOMER
   KEGG R03181

2. 4-fumarylacetoacetate fumarylhydrolase, EC 3.7.1.2
   H2O + 4-fumarylacetoacetate(2-) ⇌ H(+) + acetoacetate + fumarate(2-)  (intracellular)
   Genes: LLO_RS03120 [LLO_0601]
   KEGG R01364

3. Homogentisate:oxygen 1,2-oxidoreductase (decyclizing), EC 1.13.11.5
   H(+) + 4-maleylacetoacetate ⇌ homogentisate + dioxygen  (intracellular)
   Genes: hmgA [LLO_1153] or MetaCyc_GJAR_1233_MONOMER
   KEGG R02519

4. 2-phenylacetamide amidohydrolase, EC 3.5.1.4
   H(+) + H2O + 2-phenylacetamide ⇌ H(+) + NH4(+) + phenylacetate  (intracellular)
   Genes: LLO_RS08535 [LLO_1671]
   KEGG R02540

5. phenylacetonitrile aminohydrolase, EC 3.5.5.1
   2 H2O + phenylacetonitrile ⇌ NH4(+) + phenylacetate  (intracellular)
   Genes: LLO_RS09915 [LLO_1945]
   KEGG R07855

6. R05551, EC 3.5.1.4, 3.5.1.49
   H2O + acrylamide ⇌ acrylate + NH4(+)  (intracellular)
   Genes: LLO_RS08535 [LLO_1671] or MetaCyc_GJAR_7_MONOMER or MetaCyc_GJAR_1787_MONOMER or MetaCyc_GJAR_3337_MONOMER or MetaCyc_GJAR_1791_MONOMER
   KEGG R05551

7. Acrylonitrile aminohydrolase, EC 3.5.5.1, 3.5.5.5, 3.5.5.7
   H(+) + 2 H2O + acrylonitrile ⇌ H(+) + acrylate + NH4(+)  (intracellular)
   KEGG R05358

8. acrylamide hydro-lyase, EC 4.2.1.66, 4.2.1.84
   H2O + acrylonitrile ⇌ acrylamide  (intracellular)
   KEGG R05379